EMBL GEMs Brevundimonas subvibrioides ATCC 15264: Cell Envelope Biosynthesis
Organism: Brevundimonas subvibrioides ATCC 15264
113 reactions and 37 genes.
The model file names no subsystems; reactions are grouped by the subsystem or pathway that their identifiers have in BiGG, VMH, KEGG or MetaCyc, so a group may be only a fragment of its pathway.

1. 3-oxoacyl-[acyl-carrier-protein] reductase (n-C4:0) (3OAR40), EC 1.1.1.100
   Acetoacetyl-ACP + H+ + NADPH <=> (3R)-3-Hydroxyacyl-[acyl-carrier protein] + NADP+  (cytosol)
   Genes: WP_013268238.1 or WP_013269498.1 or WP_013270003.1

2. 3-hydroxyacyl-[acyl-carrier-protein] dehydratase (n-C4:0) (3HAD40), EC 4.2.1.58
   (3R)-3-Hydroxyacyl-[acyl-carrier protein] => But-2-enoyl-[acyl-carrier protein] + H2O  (cytosol)
   Genes: WP_013267997.1 or WP_013269898.1

3. Enoyl-[acyl-carrier-protein] reductase (NADH) (n-C4:0) (EAR40x), EC 2.3.1.-
   But-2-enoyl-[acyl-carrier protein] + H+ + NADH => Butyryl-ACP (n-C4:0ACP) + NAD+  (cytosol)
   Genes: WP_013268000.1 or WP_013269023.1

4. 3-oxoacyl-[acyl-carrier-protein] synthase (n-C6:0) (3OAS60), EC 2.3.1.86
   Butyryl-ACP (n-C4:0ACP) + H+ + Malonyl-[acyl-carrier protein] => 3-Oxohexanoyl-[acyl-carrier protein] + Acyl carrier protein + CO2  (cytosol)
   Genes: WP_013267998.1 or WP_013269309.1 or WP_013270000.1

5. 3-oxoacyl-[acyl-carrier-protein] reductase (n-C6:0) (3OAR60), EC 2.3.1.86
   3-Oxohexanoyl-[acyl-carrier protein] + H+ + NADPH <=> (R)-3-Hydroxyhexanoyl-[acyl-carrier protein] + NADP+  (cytosol)
   Genes: WP_013268238.1 or WP_013269498.1 or WP_013270003.1

6. 3-hydroxyacyl-[acyl-carrier-protein] dehydratase (n-C6:0) (3HAD60), EC 4.2.1.59
   (R)-3-Hydroxyhexanoyl-[acyl-carrier protein] => H2O + Trans-Hex-2-enoyl-[acyl-carrier protein]  (cytosol)
   Genes: WP_013267997.1 or WP_013269898.1

7. Enoyl-[acyl-carrier-protein] reductase (NADH) (n-C6:0) (EAR60x), EC 2.3.1.-
   H+ + NADH + Trans-Hex-2-enoyl-[acyl-carrier protein] => Hexanoyl-ACP (n-C6:0ACP) + NAD+  (cytosol)
   Genes: WP_013268000.1 or WP_013269023.1

8. 3-oxoacyl-[acyl-carrier-protein] synthase (n-C8:0) (3OAS80), EC 2.3.1.86
   H+ + Hexanoyl-ACP (n-C6:0ACP) + Malonyl-[acyl-carrier protein] => 3-Oxooctanoyl-[acyl-carrier protein] + Acyl carrier protein + CO2  (cytosol)
   Genes: WP_013267998.1 or WP_013269309.1 or WP_013270000.1

9. 3-oxoacyl-[acyl-carrier-protein] reductase (n-C8:0) (3OAR80), EC 2.3.1.86
   3-Oxooctanoyl-[acyl-carrier protein] + H+ + NADPH <=> (R)-3-Hydroxyoctanoyl-[acyl-carrier protein] + NADP+  (cytosol)
   Genes: WP_013268238.1 or WP_013269498.1 or WP_013270003.1

10. 3-hydroxyacyl-[acyl-carrier-protein] dehydratase (n-C8:0) (3HAD80), EC 4.2.1.59
   (R)-3-Hydroxyoctanoyl-[acyl-carrier protein] => H2O + Trans-Oct-2-enoyl-[acyl-carrier protein]  (cytosol)
   Genes: WP_013267997.1 or WP_013269898.1

11. Enoyl-[acyl-carrier-protein] reductase (NADH) (n-C8:0) (EAR80x), EC 2.3.1.-
   H+ + NADH + Trans-Oct-2-enoyl-[acyl-carrier protein] => NAD+ + Octanoyl-ACP (n-C8:0ACP)  (cytosol)
   Genes: WP_013268000.1 or WP_013269023.1

12. 3-oxoacyl-[acyl-carrier-protein] synthase (n-C10:0) (3OAS100), EC 2.3.1.86
   H+ + Malonyl-[acyl-carrier protein] + Octanoyl-ACP (n-C8:0ACP) => 3-Oxodecanoyl-[acyl-carrier protein] + Acyl carrier protein + CO2  (cytosol)
   Genes: WP_013267998.1 or WP_013269309.1 or WP_013270000.1

13. 3-oxoacyl-[acyl-carrier-protein] reductase (n-C10:0) (3OAR100), EC 2.3.1.86
   3-Oxodecanoyl-[acyl-carrier protein] + H+ + NADPH <=> (R)-3-Hydroxydecanoyl-[acyl-carrier protein] + NADP+  (cytosol)
   Genes: WP_013268238.1 or WP_013269498.1 or WP_013270003.1

14. 3-hydroxyacyl-[acyl-carrier-protein] dehydratase (n-C10:0) (3HAD100), EC 4.2.1.59
   (R)-3-Hydroxydecanoyl-[acyl-carrier protein] => H2O + Trans-Dec-2-enoyl-[acyl-carrier protein]  (cytosol)
   Genes: WP_013267997.1 or WP_013269898.1

15. Enoyl-[acyl-carrier-protein] reductase (NADH) (n-C10:0) (EAR100x), EC 2.3.1.-
   H+ + NADH + Trans-Dec-2-enoyl-[acyl-carrier protein] => Decanoyl-ACP (n-C10:0ACP) + NAD+  (cytosol)
   Genes: WP_013268000.1 or WP_013269023.1

16. 3-oxoacyl-[acyl-carrier-protein] synthase (n-C12:0) (3OAS120), EC 2.3.1.86
   Decanoyl-ACP (n-C10:0ACP) + H+ + Malonyl-[acyl-carrier protein] => 3-Oxododecanoyl-[acyl-carrier protein] + Acyl carrier protein + CO2  (cytosol)
   Genes: WP_013267998.1 or WP_013269309.1 or WP_013270000.1

17. 3-oxoacyl-[acyl-carrier-protein] reductase (n-C12:0) (3OAR120), EC 2.3.1.86
   3-Oxododecanoyl-[acyl-carrier protein] + H+ + NADPH <=> (R)-3-Hydroxydodecanoyl-[acyl-carrier protein] + NADP+  (cytosol)
   Genes: WP_013268238.1 or WP_013269498.1 or WP_013270003.1

18. 3-hydroxyacyl-[acyl-carrier-protein] dehydratase (n-C12:0) (3HAD120), EC 4.2.1.59
   (R)-3-Hydroxydodecanoyl-[acyl-carrier protein] => H2O + Trans-Dodec-2-enoyl-[acyl-carrier protein]  (cytosol)
   Genes: WP_013267997.1 or WP_013269898.1

19. Enoyl-[acyl-carrier-protein] reductase (NADH) (n-C12:0) (EAR120x), EC 2.3.1.-
   H+ + NADH + Trans-Dodec-2-enoyl-[acyl-carrier protein] => Dodecanoyl-ACP (n-C12:0ACP) + NAD+  (cytosol)
   Genes: WP_013268000.1 or WP_013269023.1

20. 3-oxoacyl-[acyl-carrier-protein] synthase (n-C14:0) (3OAS140), EC 2.3.1.86
   Dodecanoyl-ACP (n-C12:0ACP) + H+ + Malonyl-[acyl-carrier protein] => 3-Oxotetradecanoyl-[acyl-carrier protein] + Acyl carrier protein + CO2  (cytosol)
   Genes: WP_013267998.1 or WP_013269309.1 or WP_013270000.1

21. 3-oxoacyl-[acyl-carrier-protein] reductase (n-C14:0) (3OAR140), EC 2.3.1.86
   3-Oxotetradecanoyl-[acyl-carrier protein] + H+ + NADPH <=> (R)-3-Hydroxytetradecanoyl-[acyl-carrier protein] + NADP+  (cytosol)
   Genes: WP_013268238.1 or WP_013269498.1 or WP_013270003.1

22. 3-hydroxyacyl-[acyl-carrier-protein] dehydratase (n-C14:0) (3HAD140), EC 4.2.1.59
   (R)-3-Hydroxytetradecanoyl-[acyl-carrier protein] => H2O + Trans-Tetradec-2-enoyl-[acyl-carrier protein]  (cytosol)
   Genes: WP_013267997.1 or WP_013269898.1

23. Enoyl-[acyl-carrier-protein] reductase (NADH) (n-C14:0) (EAR140x), EC 2.3.1.-
   H+ + NADH + Trans-Tetradec-2-enoyl-[acyl-carrier protein] => Myristoyl-ACP (n-C14:0ACP) + NAD+  (cytosol)
   Genes: WP_013268000.1 or WP_013269023.1

24. 3-oxoacyl-[acyl-carrier-protein] synthase (n-C16:0) (3OAS160), EC 2.3.1.86
   H+ + Malonyl-[acyl-carrier protein] + Myristoyl-ACP (n-C14:0ACP) => 3-Oxohexadecanoyl-[acyl-carrier protein] + Acyl carrier protein + CO2  (cytosol)
   Genes: WP_013267998.1 or WP_013269309.1 or WP_013270000.1

25. 3-oxoacyl-[acyl-carrier-protein] reductase (n-C16:0) (3OAR160), EC 2.3.1.86
   3-Oxohexadecanoyl-[acyl-carrier protein] + H+ + NADPH <=> R-3-hydroxypalmitoyl-[acyl-carrier protein] + NADP+  (cytosol)
   Genes: WP_013268238.1 or WP_013269498.1 or WP_013270003.1

26. 3-hydroxyacyl-[acyl-carrier-protein] dehydratase (n-C16:0) (3HAD160), EC 4.2.1.59
   R-3-hydroxypalmitoyl-[acyl-carrier protein] => H2O + Trans-Hexadec-2-enoyl-[acyl-carrier protein]  (cytosol)
   Genes: WP_013267997.1 or WP_013269898.1

27. Enoyl-[acyl-carrier-protein] reductase (NADH) (n-C16:0) (EAR160x), EC 1.3.1.9
   H+ + NADH + Trans-Hexadec-2-enoyl-[acyl-carrier protein] => NAD+ + Palmitoyl-ACP (n-C16:0ACP)  (cytosol)
   Genes: WP_013268000.1 or WP_013269023.1

28. 3-oxoacyl-[acyl-carrier-protein] synthase (n-C18:0) (3OAS180), EC 2.3.1.41
   H+ + Malonyl-[acyl-carrier protein] + Palmitoyl-ACP (n-C16:0ACP) => 3-Oxooctadecanoyl-[acyl-carrier protein] + Acyl carrier protein + CO2  (cytosol)
   Genes: WP_013267998.1 or WP_013269309.1 or WP_013270000.1

29. 3-oxoacyl-[acyl-carrier-protein] reductase (n-C18:0) (3OAR180), EC 1.1.1.100
   3-Oxooctadecanoyl-[acyl-carrier protein] + H+ + NADPH <=> (R)-3-Hydroxyoctadecanoyl-[acyl-carrier protein] + NADP+  (cytosol)
   Genes: WP_013268238.1 or WP_013269498.1 or WP_013270003.1

30. 3-hydroxyacyl-[acyl-carrier-protein] dehydratase (n-C18:0) (3HAD180), EC 4.2.1.61
   (R)-3-Hydroxyoctadecanoyl-[acyl-carrier protein] => H2O + Trans-octadec-2-enoyl-[acyl-carrier protein]  (cytosol)
   Genes: WP_013267997.1 or WP_013269898.1

31. Enoyl-[acyl-carrier-protein] reductase (NADH) (n-C18:0) (EAR180x), EC 1.3.1.9
   H+ + NADH + Trans-octadec-2-enoyl-[acyl-carrier protein] => NAD+ + Octadecanoyl-ACP (n-C18:0ACP)  (cytosol)
   Genes: WP_013268000.1 or WP_013269023.1

32. Enoyl-[acyl-carrier-protein] reductase (NADPH) (n-C18:0) (EAR180y), EC 1.3.1.10
   H+ + NADPH + Trans-octadec-2-enoyl-[acyl-carrier protein] => NADP+ + Octadecanoyl-ACP (n-C18:0ACP)  (cytosol)
   Genes: WP_013268000.1

33. Acyl-[acyl-carrier-protein] synthetase (n-C14:0) (AACPS1), EC 6.2.1.20
   Acyl carrier protein + ATP + Tetradecanoate (n-C14:0) => AMP + Myristoyl-ACP (n-C14:0ACP) + Diphosphate  (cytosol)
   Genes: WP_013269775.1 or (WP_013269775.1 and WP_013270001.1)

34. Acyl-[acyl-carrier-protein] synthetase  (n-C14:1) (AACPS2), EC 6.2.1.20
   Acyl carrier protein + ATP + Tetradecenoate (n-C14:1) => AMP + Diphosphate + Cis-tetradec-7-enoyl-[acyl-carrier protein] (n-C14:1)  (cytosol)
   Genes: WP_013269775.1 or (WP_013269775.1 and WP_013270001.1)

35. 3-oxoacyl-[acyl-carrier-protein] synthase (n-C16:1) (3OAS161), EC 2.3.1.41
   H+ + Malonyl-[acyl-carrier protein] + Cis-tetradec-7-enoyl-[acyl-carrier protein] (n-C14:1) => 3-oxo-cis-palm-9-eoyl-[acyl-carrier protein] + Acyl carrier protein + CO2  (cytosol)
   Genes: WP_013267998.1 or WP_013269309.1 or WP_013270000.1

36. 3-oxoacyl-[acyl-carrier-protein] reductase (n-C16:1) (3OAR161), EC 1.1.1.100
   3-oxo-cis-palm-9-eoyl-[acyl-carrier protein] + H+ + NADPH => (R)-3-hydroxy-cis-palm-9-eoyl-[acyl-carrier protein] + NADP+  (cytosol)
   Genes: WP_013268238.1 or WP_013269498.1 or WP_013270003.1

37. 3-hydroxyacyl-[acyl-carrier-protein] dehydratase (n-C16:1) (3HAD161), EC 4.2.1.61
   (R)-3-hydroxy-cis-palm-9-eoyl-[acyl-carrier protein] => H2O + Trans-3-cis-9-palmitoleoyl-[acyl-carrier protein]  (cytosol)
   Genes: WP_013267997.1 or WP_013269898.1

38. Enoyl-[acyl-carrier-protein] reductase (NADH) (n-C16:1) (EAR161x), EC 1.3.1.9
   H+ + NADH + Trans-3-cis-9-palmitoleoyl-[acyl-carrier protein] => Cis-hexadec-9-enoyl-[acyl-carrier protein] (n-C16:1) + NAD+  (cytosol)
   Genes: WP_013268000.1 or WP_013269023.1

39. 3-oxoacyl-[acyl-carrier-protein] synthase (n-C18:1) (3OAS181), EC 2.3.1.179
   H+ + Cis-hexadec-9-enoyl-[acyl-carrier protein] (n-C16:1) + Malonyl-[acyl-carrier protein] => 3-oxo-cis-vacc-11-enoyl-[acyl-carrier protein] + Acyl carrier protein + CO2  (cytosol)
   Genes: WP_013267998.1 or WP_013269309.1 or WP_013270000.1

40. 3-oxoacyl-[acyl-carrier-protein] reductase (n-C18:1) (3OAR181), EC 1.1.1.100
   3-oxo-cis-vacc-11-enoyl-[acyl-carrier protein] + H+ + NADPH => (R)-3-hydroxy-cis-vacc-11-enoyl-[acyl-carrier protein] + NADP+  (cytosol)
   Genes: WP_013268238.1 or WP_013269498.1 or WP_013270003.1

41. 3-hydroxyacyl-[acyl-carrier-protein] dehydratase (n-C18:1) (3HAD181), EC 4.2.1.61
   (R)-3-hydroxy-cis-vacc-11-enoyl-[acyl-carrier protein] => H2O + Trans-3-cis-11-vacceoyl-[acyl-carrier protein]  (cytosol)
   Genes: WP_013267997.1 or WP_013269898.1

42. Enoyl-[acyl-carrier-protein] reductase (NADH) (n-C18:1) (EAR181x), EC 1.3.1.9
   H+ + NADH + Trans-3-cis-11-vacceoyl-[acyl-carrier protein] => NAD+ + Cis-octadec-11-enoyl-[acyl-carrier protein] (n-C18:1)  (cytosol)
   Genes: WP_013268000.1 or WP_013269023.1

43. Enoyl-[acyl-carrier-protein] reductase (NADPH) (n-C18:1) (EAR181y), EC 1.3.1.10
   H+ + NADPH + Trans-3-cis-11-vacceoyl-[acyl-carrier protein] => NADP+ + Cis-octadec-11-enoyl-[acyl-carrier protein] (n-C18:1)  (cytosol)
   Genes: WP_013268000.1

44. Acyl-[acyl-carrier-protein] synthetase  (n-C16:0) (AACPS3), EC 6.2.1.20
   Acyl carrier protein + ATP + Hexadecanoate (n-C16:0) => AMP + Palmitoyl-ACP (n-C16:0ACP) + Diphosphate  (cytosol)
   Genes: WP_013269775.1 or (WP_013269775.1 and WP_013270001.1)

45. Acyl-[acyl-carrier-protein] synthetase  (n-C16:1) (AACPS4)
   Acyl carrier protein + ATP + Hexadecenoate (n-C16:1) => AMP + Cis-hexadec-9-enoyl-[acyl-carrier protein] (n-C16:1) + Diphosphate  (cytosol)
   Genes: WP_013269775.1 or (WP_013269775.1 and WP_013270001.1)

46. Acyl-[acyl-carrier-protein] synthetase  (n-C18:1) (AACPS5)
   Acyl carrier protein + ATP + Octadecenoate (n-C18:1) => AMP + Cis-octadec-11-enoyl-[acyl-carrier protein] (n-C18:1) + Diphosphate  (cytosol)
   Genes: WP_013269775.1 or (WP_013269775.1 and WP_013270001.1)

47. Acyl-[acyl-carrier-protein] synthetase  (n-C18:0) (AACPS6), EC 6.2.1.20
   Acyl carrier protein + ATP + Octadecanoate (n-C18:0) => AMP + Octadecanoyl-ACP (n-C18:0ACP) + Diphosphate  (cytosol)
   Genes: WP_013269775.1 and WP_013270001.1

48. Acyl-[acyl-carrier-protein] synthetase  (n-C12:0) (AACPS7), EC 6.2.1.
   Acyl carrier protein + ATP + Dodecanoate (n-C12:0) => AMP + Dodecanoyl-ACP (n-C12:0ACP) + Diphosphate  (cytosol)
   Genes: WP_013269775.1 and WP_013270001.1

49. Acyl-[acyl-carrier-protein] synthetase  (n-C10:0) (AACPS8), EC 6.2.1.20
   Acyl carrier protein + ATP + Decanoate (n-C10:0) => AMP + Decanoyl-ACP (n-C10:0ACP) + Diphosphate  (cytosol)
   Genes: WP_013269775.1 and WP_013270001.1

50. Acyl-[acyl-carrier-protein] synthetase  (n-C8:0) (AACPS9), EC 6.2.1.
   Acyl carrier protein + ATP + Octanoate (n-C8:0) => AMP + Octanoyl-ACP (n-C8:0ACP) + Diphosphate  (cytosol)
   Genes: WP_013269775.1 and WP_013270001.1

51. Enoyl-[acyl-carrier-protein] reductase (NADPH) (n-C16:1) (EAR161y), EC 1.3.1.10
   H+ + NADPH + Trans-3-cis-9-palmitoleoyl-[acyl-carrier protein] => Cis-hexadec-9-enoyl-[acyl-carrier protein] (n-C16:1) + NADP+  (cytosol)
   Genes: WP_013268000.1

52. Enoyl-[acyl-carrier-protein] reductase (NADPH) (n-C16:0) (EAR160y), EC 1.3.1.10
   H+ + NADPH + Trans-Hexadec-2-enoyl-[acyl-carrier protein] => NADP+ + Palmitoyl-ACP (n-C16:0ACP)  (cytosol)
   Genes: WP_013268000.1

53. Enoyl-[acyl-carrier-protein] reductase (NADPH) (n-C14:0) (EAR140y), EC 2.3.1.86
   H+ + NADPH + Trans-Tetradec-2-enoyl-[acyl-carrier protein] => Myristoyl-ACP (n-C14:0ACP) + NADP+  (cytosol)
   Genes: WP_013268000.1

54. Enoyl-[acyl-carrier-protein] reductase (NADPH) (n-C12:0) (EAR120y), EC 2.3.1.86
   H+ + NADPH + Trans-Dodec-2-enoyl-[acyl-carrier protein] => Dodecanoyl-ACP (n-C12:0ACP) + NADP+  (cytosol)
   Genes: WP_013268000.1

55. Enoyl-[acyl-carrier-protein] reductase (NADPH) (n-C10:0) (EAR100y), EC 2.3.1.86
   H+ + NADPH + Trans-Dec-2-enoyl-[acyl-carrier protein] => Decanoyl-ACP (n-C10:0ACP) + NADP+  (cytosol)
   Genes: WP_013268000.1

56. Trans-2-decenoyl-ACP isomerase (T2DECAI)
   Trans-Dec-2-enoyl-[acyl-carrier protein] <=> Cis-dec-3-enoyl-[acyl-carrier protein] (n-C10:1)  (cytosol)
   Genes: WP_013267997.1 or WP_013269898.1

57. 3-oxoacyl-[acyl-carrier-protein] synthase (n-C12:1) (3OAS121), EC 2.3.1.41
   Cis-dec-3-enoyl-[acyl-carrier protein] (n-C10:1) + H+ + Malonyl-[acyl-carrier protein] => 3-oxo-cis-dodec-5-enoyl-[acyl-carrier protein] + Acyl carrier protein + CO2  (cytosol)
   Genes: WP_013267998.1 or WP_013269309.1 or WP_013270000.1

58. 3-oxoacyl-[acyl-carrier-protein] reductase (n-C12:1) (3OAR121), EC 1.1.1.100
   3-oxo-cis-dodec-5-enoyl-[acyl-carrier protein] + H+ + NADPH => (R)-3-hydroxy-cis-dodec-5-enoyl-[acyl-carrier protein] + NADP+  (cytosol)
   Genes: WP_013268238.1 or WP_013269498.1 or WP_013270003.1

59. 3-hydroxyacyl-[acyl-carrier-protein] dehydratase (n-C12:1) (3HAD121), EC 4.2.1.61
   (R)-3-hydroxy-cis-dodec-5-enoyl-[acyl-carrier protein] => H2O + Trans-3-cis-5-dodecenoyl-[acyl-carrier protein]  (cytosol)
   Genes: WP_013267997.1 or WP_013269898.1

60. Enoyl-[acyl-carrier-protein] reductase (NADH) (n-C12:1) (EAR121x), EC 1.3.1.9
   H+ + NADH + Trans-3-cis-5-dodecenoyl-[acyl-carrier protein] => Cis-dodec-5-enoyl-[acyl-carrier protein] (n-C12:1) + NAD+  (cytosol)
   Genes: WP_013268000.1 or WP_013269023.1

61. 3-oxoacyl-[acyl-carrier-protein] synthase (n-C14:1) (3OAS141), EC 2.3.1.41
   Cis-dodec-5-enoyl-[acyl-carrier protein] (n-C12:1) + H+ + Malonyl-[acyl-carrier protein] => 3-oxo-cis-myristol-7-eoyl-[acyl-carrier protein] + Acyl carrier protein + CO2  (cytosol)
   Genes: WP_013267998.1 or WP_013269309.1 or WP_013270000.1

62. 3-oxoacyl-[acyl-carrier-protein] reductase (n-C14:1) (3OAR141), EC 1.1.1.100
   3-oxo-cis-myristol-7-eoyl-[acyl-carrier protein] + H+ + NADPH => (R)-3-hydroxy-cis-myristol-7-eoyl-[acyl-carrier protein] + NADP+  (cytosol)
   Genes: WP_013268238.1 or WP_013269498.1 or WP_013270003.1

63. 3-hydroxyacyl-[acyl-carrier-protein] dehydratase (n-C14:1) (3HAD141), EC 4.2.1.61
   (R)-3-hydroxy-cis-myristol-7-eoyl-[acyl-carrier protein] => H2O + Trans-3-cis-7-myristoleoyl-[acyl-carrier protein]  (cytosol)
   Genes: WP_013267997.1 or WP_013269898.1

64. Enoyl-[acyl-carrier-protein] reductase (NADH) (n-C14:1) (EAR141x), EC 1.3.1.9
   H+ + NADH + Trans-3-cis-7-myristoleoyl-[acyl-carrier protein] => NAD+ + Cis-tetradec-7-enoyl-[acyl-carrier protein] (n-C14:1)  (cytosol)
   Genes: WP_013268000.1 or WP_013269023.1

65. Enoyl-[acyl-carrier-protein] reductase (NADPH) (n-C14:1) (EAR141y), EC 1.3.1.10
   H+ + NADPH + Trans-3-cis-7-myristoleoyl-[acyl-carrier protein] => NADP+ + Cis-tetradec-7-enoyl-[acyl-carrier protein] (n-C14:1)  (cytosol)
   Genes: WP_013268000.1

66. Enoyl-[acyl-carrier-protein] reductase (NADPH) (n-C12:1) (EAR121y), EC 1.3.1.10
   H+ + NADPH + Trans-3-cis-5-dodecenoyl-[acyl-carrier protein] => Cis-dodec-5-enoyl-[acyl-carrier protein] (n-C12:1) + NADP+  (cytosol)
   Genes: WP_013268000.1

67. Enoyl-[acyl-carrier-protein] reductase (NADPH) (n-C8:0) (EAR80y), EC 2.3.1.86
   H+ + NADPH + Trans-Oct-2-enoyl-[acyl-carrier protein] => NADP+ + Octanoyl-ACP (n-C8:0ACP)  (cytosol)
   Genes: WP_013268000.1

68. Enoyl-[acyl-carrier-protein] reductase (NADPH) (n-C6:0) (EAR60y), EC 2.3.1.86
   H+ + NADPH + Trans-Hex-2-enoyl-[acyl-carrier protein] => Hexanoyl-ACP (n-C6:0ACP) + NADP+  (cytosol)
   Genes: WP_013268000.1

69. Enoyl-[acyl-carrier-protein] reductase (NADPH) (n-C4:0) (EAR40y), EC 2.3.1.86
   But-2-enoyl-[acyl-carrier protein] + H+ + NADPH => Butyryl-ACP (n-C4:0ACP) + NADP+  (cytosol)
   Genes: WP_013268000.1

70. D-alanine-D-alanine ligase (reversible) (ALAALAr), EC 6.3.2.4
   2 D-Alanine + ATP <=> ADP + D-Alanyl-D-alanine + H+ + Phosphate  (cytosol)
   Genes: WP_013270098.1

71. UDP-N-acetylmuramoyl-L-alanyl-D-glutamyl-meso-2,6-diaminopimeloyl-D-alanyl-D-alanine synthetase (UGMDDS), EC 6.3.2.10
   D-Alanyl-D-alanine + ATP + UDP-N-acetylmuramoyl-L-alanyl-D-gamma-glutamyl-meso-2,6-diaminopimelate => ADP + H+ + Phosphate + UDP-N-acetylmuramoyl-L-alanyl-D-glutamyl-meso-2,6-diaminopimeloyl-D-alanyl-D-alanine  (cytosol)
   Genes: WP_013270188.1

72. Phospho-N-acetylmuramoyl-pentapeptide-transferase (meso-2,6-diaminopimelate) (PAPPT3), EC 2.7.8.13
   Undecaprenyl phosphate + UDP-N-acetylmuramoyl-L-alanyl-D-glutamyl-meso-2,6-diaminopimeloyl-D-alanyl-D-alanine => Undecaprenyl-diphospho-N-acetylmuramoyl-L-alanyl-D-glutamyl-meso-2,6-diaminopimeloyl-D-alanyl-D-alanine + UMP  (cytosol)
   Genes: WP_013270187.1

73. UDP-N-acetylglucosamine-N-acetylmuramyl-(pentapeptide)pyrophosphoryl-undecaprenol N-acetylglucosamine transferase (UAGPT3), EC 2.4.1.227
   UDP-N-acetyl-D-glucosamine + Undecaprenyl-diphospho-N-acetylmuramoyl-L-alanyl-D-glutamyl-meso-2,6-diaminopimeloyl-D-alanyl-D-alanine => H+ + Undecaprenyl-diphospho-N-acetylmuramoyl-(N-acetylglucosamine)-L-ala-D-glu-meso-2,6-diaminopimeloyl-D-ala-D-ala + UDP  (cytosol)
   Genes: WP_013270184.1

74. Ethanolamine ammonia-lyase (ETHAAL), EC 4.3.1.7
   Ethanolamine => Acetaldehyde + Ammonium  (cytosol)

75. Fatty-acid-CoA ligase (decanoate transport via vectoral Co-A coupling) (FACOAL100t2pp)
   ATP [cytosol] + CoA [cytosol] + Decanoate (n-C10:0) [periplasm] + H+ [periplasm] => AMP [cytosol] + Decanoyl-CoA (n-C10:0CoA) [cytosol] + H+ [cytosol] + Diphosphate [cytosol]
   Genes: WP_013269440.1 or WP_013269738.1

76. Fatty-acid-CoA thioesterase (decanoate) (FACOAE100), EC 3.1.2.2
   Decanoyl-CoA (n-C10:0CoA) + H2O => CoA + Decanoate (n-C10:0) + H+  (cytosol)

77. Fatty-acid-CoA ligase (dodecanoate transport via vectoral Co-A coupling) (FACOAL120t2pp)
   ATP [cytosol] + CoA [cytosol] + Dodecanoate (n-C12:0) [periplasm] + H+ [periplasm] => AMP [cytosol] + Dodecanoyl-CoA (n-C12:0CoA) [cytosol] + H+ [cytosol] + Diphosphate [cytosol]
   Genes: WP_013269440.1 or WP_013269738.1

78. Fatty-acid-CoA ligase (tetradecanoate transport via vectoral Co-A coupling) (FACOAL140t2pp)
   ATP [cytosol] + CoA [cytosol] + H+ [periplasm] + Tetradecanoate (n-C14:0) [periplasm] => AMP [cytosol] + H+ [cytosol] + Diphosphate [cytosol] + Tetradecanoyl-CoA (n-C14:0CoA) [cytosol]
   Genes: WP_013269440.1 or WP_013269738.1

79. Fatty-acid-CoA thioesterase (tetradecanoate) (FACOAE140), EC 3.1.2.2
   H2O + Tetradecanoyl-CoA (n-C14:0CoA) => CoA + H+ + Tetradecanoate (n-C14:0)  (cytosol)
   Genes: WP_083777608.1

80. Fatty-acid-CoA ligase (tetradecenoate transport via vectoral Co-A coupling) (FACOAL141t2pp)
   ATP [cytosol] + CoA [cytosol] + H+ [periplasm] + Tetradecenoate (n-C14:1) [periplasm] => AMP [cytosol] + H+ [cytosol] + Diphosphate [cytosol] + Tetradecenoyl-CoA (n-C14:1CoA) [cytosol]
   Genes: WP_013269440.1 or WP_013269738.1

81. Fatty-acid-CoA thioesterase (tetradecenoate) (FACOAE141)
   H2O + Tetradecenoyl-CoA (n-C14:1CoA) => CoA + H+ + Tetradecenoate (n-C14:1)  (cytosol)

82. Fatty-acid-CoA ligase (hexadecanoate transport via vectoral Co-A coupling) (FACOAL160t2pp)
   ATP [cytosol] + CoA [cytosol] + H+ [periplasm] + Hexadecanoate (n-C16:0) [periplasm] => AMP [cytosol] + H+ [cytosol] + Palmitoyl-CoA (n-C16:0CoA) [cytosol] + Diphosphate [cytosol]
   Genes: WP_013269440.1 or WP_013269738.1

83. Fatty-acid-CoA thioesterase (hexadecanoate) (FACOAE160), EC 3.1.2.22
   H2O + Palmitoyl-CoA (n-C16:0CoA) => CoA + H+ + Hexadecanoate (n-C16:0)  (cytosol)
   Genes: WP_083777608.1

84. Fatty-acid-CoA ligase (hexadecenoate transport via vectoral Co-A coupling) (FACOAL161t2pp)
   ATP [cytosol] + CoA [cytosol] + H+ [periplasm] + Hexadecenoate (n-C16:1) [periplasm] => AMP [cytosol] + H+ [cytosol] + Hexadecenoyl-CoA (n-C16:1CoA) [cytosol] + Diphosphate [cytosol]
   Genes: WP_013269440.1 or WP_013269738.1

85. Fatty-acid-CoA thioesterase (hexadecenoate) (FACOAE161)
   H2O + Hexadecenoyl-CoA (n-C16:1CoA) => CoA + H+ + Hexadecenoate (n-C16:1)  (cytosol)
   Genes: WP_083777608.1

86. Fatty-acid-CoA ligase (octadecanoate transport via vectoral Co-A coupling) (FACOAL180t2pp)
   ATP [cytosol] + CoA [cytosol] + H+ [periplasm] + Octadecanoate (n-C18:0) [periplasm] => AMP [cytosol] + H+ [cytosol] + Diphosphate [cytosol] + Stearoyl-CoA (n-C18:0CoA) [cytosol]
   Genes: WP_013269440.1 or WP_013269738.1

87. Fatty-acid-CoA ligase (octadecenoate transport via vectoral Co-A coupling) (FACOAL181t2pp)
   ATP [cytosol] + CoA [cytosol] + H+ [periplasm] + Octadecenoate (n-C18:1) [periplasm] => AMP [cytosol] + H+ [cytosol] + Octadecenoyl-CoA (n-C18:1CoA) [cytosol] + Diphosphate [cytosol]
   Genes: WP_013269440.1 or WP_013269738.1

88. Fatty-acid-CoA ligase (hexanoate transport via vectoral Co-A coupling) (FACOAL60t2pp)
   ATP [cytosol] + CoA [cytosol] + H+ [periplasm] + Hexanoate (n-C6:0) [periplasm] => AMP [cytosol] + H+ [cytosol] + Hexanoyl-CoA (n-C6:0CoA) [cytosol] + Diphosphate [cytosol]
   Genes: WP_013269440.1 or WP_013269738.1

89. Fatty-acid-CoA ligase (octanoate transport via vectoral Co-A coupling) (FACOAL80t2pp)
   ATP [cytosol] + CoA [cytosol] + H+ [periplasm] + Octanoate (n-C8:0) [periplasm] => AMP [cytosol] + H+ [cytosol] + Octanoyl-CoA (n-C8:0CoA) [cytosol] + Diphosphate [cytosol]
   Genes: WP_013269440.1 or WP_013269738.1

90. Fatty-acid-CoA thioesterase (octanoate) (FACOAE80)
   H2O + Octanoyl-CoA (n-C8:0CoA) => CoA + H+ + Octanoate (n-C8:0)  (cytosol)

91. Glucosamine-1-phosphate N-acetyltransferase (G1PACT), EC 2.3.1.157
   Acetyl-CoA + D-Glucosamine 1-phosphate => N-Acetyl-D-glucosamine 1-phosphate + CoA + H+  (cytosol)
   Genes: WP_013268981.1 or WP_013270673.1

92. UDP-N-acetylglucosamine diphosphorylase (UAGDP), EC 2.7.7.23
   N-Acetyl-D-glucosamine 1-phosphate + H+ + UTP => Diphosphate + UDP-N-acetyl-D-glucosamine  (cytosol)
   Genes: WP_013268981.1 or WP_013270673.1

93. UDP-N-acetylglucosamine 1-carboxyvinyltransferase (UAGCVT), EC 2.5.1.7
   Phosphoenolpyruvate + UDP-N-acetyl-D-glucosamine => Phosphate + UDP-N-acetyl-3-O-(1-carboxyvinyl)-D-glucosamine  (cytosol)
   Genes: WP_013269658.1

94. UDP-N-acetylenolpyruvoylglucosamine reductase (UAPGR), EC 1.3.1.98
   H+ + NADPH + UDP-N-acetyl-3-O-(1-carboxyvinyl)-D-glucosamine => NADP+ + UDP-N-acetylmuramate  (cytosol)
   Genes: WP_013270099.1

95. UDP-N-acetylmuramoyl-L-alanine synthetase (UAMAS), EC 6.3.2.8
   L-Alanine + ATP + UDP-N-acetylmuramate => ADP + H+ + Phosphate + UDP-N-acetylmuramoyl-L-alanine  (cytosol)
   Genes: WP_013270100.1

96. UDP-N-acetylmuramoyl-L-alanyl-D-glutamate synthetase (UAMAGS), EC 6.3.2.9
   ATP + D-Glutamate + UDP-N-acetylmuramoyl-L-alanine => ADP + H+ + Phosphate + UDP-N-acetylmuramoyl-L-alanyl-D-glutamate  (cytosol)
   Genes: WP_013270186.1

97. UDP-N-acetylmuramoyl-L-alanyl-D-glutamyl-meso-2,6-diaminopimelate synthetase (UAAGDS), EC 6.3.2.13
   Meso-2,6-Diaminoheptanedioate + ATP + UDP-N-acetylmuramoyl-L-alanyl-D-glutamate => ADP + H+ + Phosphate + UDP-N-acetylmuramoyl-L-alanyl-D-gamma-glutamyl-meso-2,6-diaminopimelate  (cytosol)
   Genes: WP_013270189.1

98. UTP-glucose-1-phosphate uridylyltransferase (irreversible) (GALUi), EC 2.7.7.9
   D-Glucose 1-phosphate + H+ + UTP => Diphosphate + UDPglucose  (cytosol)
   Genes: WP_013267904.1

99. UDPglucose 6-dehydrogenase (UDPGD), EC 1.1.1.22
   H2O + 2 NAD+ + UDPglucose => 3 H+ + 2 NADH + UDP-D-glucuronate  (cytosol)
   Genes: WP_041761683.1

100. Glutamine-fructose-6-phosphate transaminase (GF6PTA), EC 2.6.1.16
   D-Fructose 6-phosphate + L-Glutamine => D-Glucosamine 6-phosphate + L-Glutamate  (cytosol)
   Genes: WP_013267903.1

101. Phosphoglucosamine mutase (PGAMT), EC 5.4.2.10
   D-Glucosamine 1-phosphate <=> D-Glucosamine 6-phosphate  (cytosol)
   Genes: WP_013267902.1

102. Glutamate racemase (GLUR), EC 5.1.1.3
   D-Glutamate <=> L-Glutamate  (cytosol)
   Genes: WP_041761252.1

103. Murein D,D-carboxypeptidase (murein5px4p) (periplasm) (MDDCP1ex), EC 3.4.16.4
   H2O + Two disacharide linked murein units, pentapeptide crosslinked tetrapeptide (A2pm->D-ala) (middle of chain) => D-Alanine + Two disacharide linked murein units, tetrapeptide corsslinked tetrapeptide (A2pm->D-ala) (middle of chain)  (extracellular space)
   Genes: WP_013268875.1

104. Murein D,D-carboxypeptidase (murein5px4px4p) (periplasm) (MDDCP2ex), EC 3.4.16.4
   H2O + Three disacharide linked murein units (pentapeptide crosslinked tetrapeptide (A2pm->D-ala) tetrapeptide corsslinked tetrapeptide (A2pm->D-ala)) (middle of chain) => D-Alanine + Three disacharide linked murein units (tetrapeptide crosslinked tetrapeptide (A2pm->D-ala) & tetrapeptide corsslinked tetrapeptide (A2pm->D-ala)) (middle of chain)  (extracellular space)
   Genes: WP_013268875.1

105. Murein D,D-carboxypeptidase (murein5p5p) (periplasm) (MDDCP3ex), EC 3.4.16.4
   H2O + Two linked disacharide pentapeptide murein units (uncrosslinked, middle of chain) => D-Alanine + Two linked disacharide pentapeptide and tetrapeptide murein units (uncrosslinked, middle of chain)  (extracellular space)
   Genes: WP_013268875.1

106. Murein D,D-carboxypeptidase (murein5p4p) (periplasm) (MDDCP4ex), EC 3.4.16.4
   H2O + Two linked disacharide pentapeptide and tetrapeptide murein units (uncrosslinked, middle of chain) => D-Alanine + Two linked disacharide tetrapeptide murein units (uncrosslinked, middle of chain)  (extracellular space)
   Genes: WP_013268875.1

107. Murein D,D-carboxypeptidase (murein5p3p) (periplasm) (MDDCP5ex), EC 3.4.16.4
   H2O + Two linked disacharide pentapeptide and tripeptide murein units (uncrosslinked, middle of chain) => D-Alanine + Two linked disacharide tetrapeptide and tripeptide murein units (uncrosslinked, middle of chain)  (extracellular space)
   Genes: WP_013268875.1

108. Myo-inositol 1-phosphatase (MI1PP), EC 3.1.3.25
   H2O + 1D-myo-Inositol 1-phosphate => Myo-Inositol + Phosphate  (cytosol)
   Genes: WP_013268836.1 or WP_013269271.1

109. DTDP-4-dehydrorhamnose reductase (TDPDRR), EC 1.1.1.133
   DTDP-4-dehydro-6-deoxy-L-mannose + H+ + NADPH => DTDP-L-rhamnose + NADP+  (cytosol)
   Genes: WP_013268565.1

110. Undecaprenyl-diphosphatase (UDCPDP)
   H2O + Undecaprenyl diphosphate => H+ + Phosphate + Undecaprenyl phosphate  (cytosol)
   Genes: WP_013270546.1

111. Undecaprenyl phosphate 4-amino-4-deoxy L-arabinose synthase (UPLA4NT)
   Undecaprenyl phosphate + Uridine 5''-diphospho-{beta}-4-deoxy-4-amino-L-arabinose => Undecaprenyl phosphate-4-amino-4-deoxy-L-arabinose + UDP  (cytosol)

112. GDP-mannose phyrophosphatase (GDPMNP), EC 3.6.1.21
   GDP-D-mannose + H2O => GMP + 2 H+ + D-Mannose 1-phosphate  (cytosol)

113. Mannose-1-phosphate guanylyltransferase (GDP) (MAN1PT2), EC 2.7.7.22
   GDP + H+ + D-Mannose 1-phosphate => GDP-D-mannose + Phosphate  (cytosol)
   Genes: WP_013270673.1 or WP_013270678.1

Genes: WP_013267997.1, WP_013269898.1, WP_013268238.1, WP_013269498.1, WP_013270003.1, WP_013267998.1, WP_013269309.1, WP_013270000.1, WP_013269775.1, WP_013270001.1, WP_013270098.1, WP_013268000.1, WP_013269023.1, WP_083777608.1, WP_013269440.1, WP_013269738.1, WP_013268981.1, WP_013270673.1, WP_013267904.1, WP_013267903.1, WP_041761252.1, WP_013270678.1, WP_013268875.1, WP_013268836.1, WP_013269271.1, WP_013270187.1, WP_013267902.1, WP_013268565.1, WP_013270189.1, WP_013269658.1, WP_013270184.1, WP_013270186.1, WP_013270100.1, WP_013270099.1, WP_013270546.1, WP_041761683.1, WP_013270188.1